One subsystem of AGORA2 Escherichia coli 042, a genome-scale metabolic model of Escherichia coli 042, version 2.01: 34 reactions and 38 genes.

1. 3-hydroxycinnamate hydroxylase, EC 1.14.13.-
   3-hydroxycinnamic acid + H+ + NADH + O2 → 2,3-dihydroxicinnamic acid + H2O + NAD+  (cytosol)
   Genes: EC042_RS02025

2. 2,3-dihydroxycinnamate 1,2-dioxygenase, EC 1.13.11.16
   2,3-dihydroxicinnamic acid + O2 → H+ + 2-hydroxy-6-ketononatrienedioate  (cytosol)
   Genes: EC042_RS02030

3. 2-hydroxy-6-ketononotrienedioate hydrolase, EC 3.7.1.14
   H2O + 2-hydroxy-6-ketononatrienedioate → Fumarate + H+ + 2-Oxopent-4-enoate  (cytosol)
   Genes: EC042_RS02035

4. 2-oxopent-4-enoate hydratase, EC 4.2.1.80
   H2O + 2-Oxopent-4-enoate → 4-Hydroxy-2-oxopentanoate  (cytosol)
   Genes: EC042_RS02040 or WP_000160742.1

5. 4-hydroxy-2-oxopentanoate aldolase, EC 4.1.3.39
   4-Hydroxy-2-oxopentanoate → Acetaldehyde + Pyruvate  (cytosol)
   Genes: (WP_001013507.1 or EC042_RS02050) or (WP_001013507.1 or EC042_RS02050)

6. 3-(3-hydroxy-phenyl)propionate hydroxylase, EC 1.14.13.-
   3-(3-hydroxy-phenyl)propionate + H+ + NADH + O2 → 3-(2,3-Dihydroxyphenyl)propanoate + H2O + NAD+  (cytosol)
   Genes: EC042_RS02025

7. 2,3-dihydroxypheylpropionate 1,2-dioxygenase, EC 1.13.11.16
   3-(2,3-Dihydroxyphenyl)propanoate + O2 → H+ + 2-Hydroxy-6-oxonona-2,4-diene-1,9-dioate  (cytosol)
   Genes: EC042_RS02030

8. 2-hydroxy-6-ketonona-2,4-dienedioic acid hydrolase, EC 3.7.1.-
   H2O + 2-Hydroxy-6-oxonona-2,4-diene-1,9-dioate → H+ + 2-Oxopent-4-enoate + Succinate  (cytosol)
   Genes: EC042_RS02035

9. 3-deoxy-D-arabino-heptulosonate 7-phosphate synthetase, EC 4.1.2.15
   D-Erythrose 4-phosphate + H2O + Phosphoenolpyruvate → 2-Dehydro-3-deoxy-D-arabino-heptonate 7-phosphate + phosphate  (cytosol)
   Genes: unknown gene and (EC042_RS15005 or EC042_RS04070 or EC042_RS09935) and unknown gene

10. 3-dehydroquinate synthase, EC 4.2.3.4
   2-Dehydro-3-deoxy-D-arabino-heptonate 7-phosphate → 3-Dehydroquinate + phosphate  (cytosol)
   Genes: WP_000439850.1 or EC042_RS19445

11. 3-dehydroquinate dehydratase, irreversible, EC 4.2.1.10
   3-Dehydroquinate → 3-Dehydroshikimate + H2O  (cytosol)
   Genes: EC042_RS09870

12. shikimate dehydrogenase, EC 1.1.1.25
   3-Dehydroshikimate + H+ + NADPH ⇌ NADP+ + Shikimate  (cytosol)
   Genes: EC042_RS18965 or EC042_RS09865 or WP_000451231.1 or WP_000383469.1

13. shikimate:NAD+ 3-oxidoreductase
   NAD+ + Shikimate ⇌ 3-Dehydroshikimate + H+ + NADH  (cytosol)
   Genes: WP_000383469.1

14. shikimate kinase, EC 2.7.1.71
   ATP + Shikimate → ADP + H+ + Shikimate 5-phosphate  (cytosol)
   Genes: 216592.3.3792_1.peg

15. 3-phosphoshikimate 1-carboxyvinyltransferase, EC 2.5.1.19
   Phosphoenolpyruvate + Shikimate 5-phosphate ⇌ 5-O-(1-Carboxyvinyl)-3-phosphoshikimate + phosphate  (cytosol)
   Genes: 216592.3.1031_6.peg

16. chorismate synthase, EC 4.2.3.5
   5-O-(1-Carboxyvinyl)-3-phosphoshikimate → chorismate + phosphate  (cytosol)
   Genes: 216592.3.2689.peg

17. chorismate mutase, EC 5.4.99.5
   chorismate → Prephenate  (cytosol)
   Genes: 216592.3.2930_10_13.peg or 216592.3.2931_10_23.peg or 216592.3.520_10.peg

18. L-arogenate aminotransferase
   L-Arogenate + 2-Oxoglutarate ⇌ L-glutamate + Prephenate  (cytosol)
   Genes: EC042_RS17945 or WP_001309772.1

19. 3,4-Dihydroxy-L-phenylalanine:2-oxoglutarate aminotransferase
   2 L-dopa + 2 2-Oxoglutarate ⇌ 2 3-(4-hydroxyphenyl)pyruvate + 2 L-glutamate + O2  (cytosol)
   Genes: WP_000057130.1

20. Phenylalanine Transaminase, EC 2.6.1.1, 2.6.1.42, 2.6.1.5, 2.6.1.57, 2.6.1.58, 2.6.1.9
   2-Oxoglutarate + L-phenylalanine ⇌ L-glutamate + keto-phenylpyruvate  (cytosol)
   Genes: 216592.3.1052_21.peg or 216592.3.2363_20.peg or 216592.3.4590_16.peg

21. L-arogenate:2-oxoglutarate aminotransferase, EC 2.6.1.57
   L-Arogenate + Oxaloacetate ⇌ L-aspartate + Prephenate  (cytosol)
   Genes: 216592.3.1052_21.peg or 216592.3.2363_20.peg or 216592.3.4590_16.peg

22. prephenate dehydratase, EC 4.2.1.51
   H+ + Prephenate → CO2 + H2O + keto-phenylpyruvate  (cytosol)
   Genes: 216592.3.2930_10_13.peg

23. L-quinate:NADP+ 3-oxidoreductase
   NADP+ + Quinate ⇌ 3-Dehydroquinate + H+ + NADPH  (cytosol)
   Genes: WP_000383469.1

24. Quinate:NAD+ 5-oxidoreductase
   NAD+ + Quinate ⇌ 3-Dehydroquinate + H+ + NADH  (cytosol)
   Genes: WP_000383469.1

25. Melilotate 3-monooxygenase, EC 1.14.13.4
   H+ + Melilotate + NADH + O2 → 3-(2,3-Dihydroxyphenyl)propanoate + H2O + NAD+  (cytosol)
   Genes: EC042_RS02025

26. Phenylacetate Coenzyme A Ligase, EC 6.2.1.30
   ATP + CoA + phenylacetate → AMP + phenylacetyl-CoA(4-) + Diphosphate  (cytosol)

27. predicted multicomponent oxygenase/reductase subunit for phenylacetic acid degradation, EC 1.14.13.149
   H2O + O2 + phenylacetyl-CoA(4-) → cis-dihydrodiol derivative of phenylacetyl-CoA  (cytosol)

28. Beta-ketoadipyl-CoA thiolase, EC 2.3.1.16
   CoA + cis-dihydrodiol derivative of phenylacetyl-CoA + H2O → Acetyl-CoA + 3-hydroxyadipyl-CoA  (cytosol)

29. L-Phenylalanine Carboxy-Lyase, EC 4.1.1.28, 4.1.1.53
   H+ + L-phenylalanine → CO2 + 2-phenylethanamine  (cytosol)
   Genes: WP_001005578.1 or EC042_RS23100

30. Phenylpropanoate Dioxygenase, EC 1.14.12.19
   H+ + NADH + O2 + Phenylpropanoate → cis-3-(3-carboxyethyl)-3,5-cyclohexadiene-1,2-diol + NAD+  (cytosol)
   Genes: EC042_RS14660 or EC042_RS14665 or (EC042_RS14680 and EC042_RS14670)

31. 2,3-dihydroxyphenylpropionate dehydrogenase, EC 1.3.1.87
   cis-3-(3-carboxyethyl)-3,5-cyclohexadiene-1,2-diol + NAD+ → 3-(2,3-Dihydroxyphenyl)propanoate + H+ + NADH  (cytosol)
   Genes: EC042_RS14675

32. L-Phenylalanine ammonia-lyase
   L-phenylalanine ⇌ trans-Cinnamate + Ammonium  (cytosol)
   Genes: EC042_RS27525 or WP_001316209.1

33. Cinnamate dioxygenase, EC 1.14.12.19, 1.14.12.-
   trans-Cinnamate + H+ + NADH + O2 → cis-3-(3-carboxyethenyl)-3,5-cyclohexadiene-1,2-diol + NAD+  (cytosol)
   Genes: EC042_RS14660 or EC042_RS14665

34. 2,3-dihydroxycinnamate dehydrogenase, EC 1.3.1.87
   cis-3-(3-carboxyethenyl)-3,5-cyclohexadiene-1,2-diol + NAD+ → 2,3-dihydroxicinnamic acid + H+ + NADH  (cytosol)
   Genes: EC042_RS14675

Genes: EC042_RS02025, 216592.3.2930_10_13.peg, 216592.3.2931_10_23.peg, 216592.3.520_10.peg, 216592.3.2689.peg, EC042_RS14660, EC042_RS14665, EC042_RS15005, EC042_RS04070, EC042_RS09935, EC042_RS14675, EC042_RS02030, WP_000057130.1, WP_000439850.1, EC042_RS19445, EC042_RS09870, EC042_RS02035, WP_001013507.1, EC042_RS02050, EC042_RS17945, WP_001309772.1, 216592.3.1052_21.peg, 216592.3.2363_20.peg, 216592.3.4590_16.peg, EC042_RS02040, WP_000160742.1, WP_001005578.1, EC042_RS23100, EC042_RS14680, EC042_RS14670, 216592.3.1031_6.peg, EC042_RS27525, WP_001316209.1, WP_000383469.1, EC042_RS18965, EC042_RS09865, WP_000451231.1, 216592.3.3792_1.peg

Subsystem: Phenylalanine metabolism